blankName (bioengtaltech/eciYali5-GEM): Reactions with no subsystem (part 2 of 3)
Organism: Yarrowia lipolytica CLIB122
997 reactions and 894 genes.

- prot_pool => prot_Q6C4F7 in the cytoplasm. usage_prot_Q6C4F7, encoded by YALI0E27159g.
- prot_pool => prot_Q6C4G4 in the cytoplasm. usage_prot_Q6C4G4, encoded by YALI0E27005g.
- prot_pool => prot_Q6C4H2 in the cytoplasm. usage_prot_Q6C4H2, encoded by YALI0E26829g.
- prot_pool => prot_Q6C4H7 in the cytoplasm. usage_prot_Q6C4H7, encoded by YALI0E26719g.
- prot_pool => prot_Q6C4K5 in the cytoplasm. usage_prot_Q6C4K5, encoded by YALI0E26004g.
- prot_pool => prot_Q6C4K6 in the cytoplasm. usage_prot_Q6C4K6, encoded by YALI0E25982g.
- prot_pool => prot_Q6C4L7 in the cytoplasm. usage_prot_Q6C4L7, encoded by YALI0E25740g.
- prot_pool => prot_Q6C4M1 in the cytoplasm. usage_prot_Q6C4M1, encoded by YALI0E25652g.
- ATP [nucleus] + H+_p+1 [nucleus] + NMN [nucleus] + 0.274608 prot_Q6C4M1 [cytoplasm] => diphosphate [nucleus] + NAD [nucleus]. nicotinamide-nucleotide adenylyltransferase, encoded by YALI0E25652g.
- prot_pool => prot_Q6C4N1 in the cytoplasm. usage_prot_Q6C4N1, encoded by YALI0E25091g.
- prot_pool => prot_Q6C4N2 in the cytoplasm. usage_prot_Q6C4N2, encoded by YALI0E25069g.
- prot_pool => prot_Q6C4Q2 in the cytoplasm. usage_prot_Q6C4Q2, encoded by YALI0E24607g.
- prot_pool => prot_Q6C4Q7 in the cytoplasm. usage_prot_Q6C4Q7, encoded by YALI0E24497g.
- prot_pool => prot_Q6C4S2 in the cytoplasm. usage_prot_Q6C4S2, encoded by YALI0E24167g.
- prot_pool => prot_Q6C4S7 in the cytoplasm. usage_prot_Q6C4S7, encoded by YALI0E24057g.
- prot_pool => prot_Q6C4S9 in the cytoplasm. usage_prot_Q6C4S9, encoded by YALI0E24013g.
- prot_pool => prot_Q6C4T0 in the cytoplasm. usage_prot_Q6C4T0, encoded by YALI0E23991g.
- prot_pool => prot_Q6C4T4 in the cytoplasm. usage_prot_Q6C4T4, encoded by YALI0E23859g.
- prot_pool => prot_Q6C4U8 in the cytoplasm. usage_prot_Q6C4U8, encoded by YALI0E23540g.
- prot_pool => prot_Q6C4W0 in the cytoplasm. usage_prot_Q6C4W0, encoded by YALI0E23287g.
- prot_pool => prot_Q6C4X4 in the cytoplasm. usage_prot_Q6C4X4, encoded by YALI0E22979g.
- prot_pool => prot_Q6C4Y7 in the cytoplasm. usage_prot_Q6C4Y7, encoded by YALI0E22649g.
- prot_pool => prot_Q6C4Z3 in the cytoplasm. usage_prot_Q6C4Z3, encoded by YALI0E22462g.
- prot_pool => prot_Q6C504 in the cytoplasm. usage_prot_Q6C504, encoded by YALI0E22198g.
- prot_pool => prot_Q6C513 in the cytoplasm. usage_prot_Q6C513, encoded by YALI0E21934g.
- prot_pool => prot_Q6C536 in the cytoplasm. usage_prot_Q6C536, encoded by YALI0E21351g.
- prot_pool => prot_Q6C539 in the cytoplasm. usage_prot_Q6C539, encoded by YALI0E21241g.
- prot_pool => prot_Q6C541 in the cytoplasm. usage_prot_Q6C541, encoded by YALI0E21197g.
- prot_pool => prot_Q6C549 in the cytoplasm. usage_prot_Q6C549, encoded by YALI0E21021g.
- prot_pool => prot_Q6C551 in the cytoplasm. usage_prot_Q6C551, encoded by YALI0E20977g.
- prot_pool => prot_Q6C563 in the cytoplasm. usage_prot_Q6C563, encoded by YALI0E20713g.
- prot_pool => prot_Q6C564 in the cytoplasm. usage_prot_Q6C564, encoded by YALI0E20691g.
- prot_pool => prot_Q6C574 in the cytoplasm. usage_prot_Q6C574, encoded by YALI0E20471g.
- prot_pool => prot_Q6C576 in the cytoplasm. usage_prot_Q6C576, encoded by YALI0E20427g.
- prot_pool => prot_Q6C579 in the cytoplasm. usage_prot_Q6C579, encoded by YALI0E20361g.
- prot_pool => prot_Q6C581 in the cytoplasm. usage_prot_Q6C581, encoded by YALI0E20273g.
- prot_pool => prot_Q6C584 in the cytoplasm. usage_prot_Q6C584, encoded by YALI0E20207g.
- prot_pool => prot_Q6C586 in the cytoplasm. usage_prot_Q6C586, encoded by YALI0E20163g.
- prot_pool => prot_Q6C597 in the cytoplasm. usage_prot_Q6C597, encoded by YALI0E19921g.
- prot_pool => prot_Q6C5A3 in the cytoplasm. usage_prot_Q6C5A3, encoded by YALI0E19723g.
- prot_pool => prot_Q6C5D5 in the cytoplasm. usage_prot_Q6C5D5, encoded by YALI0E18964g.
- acyl-CoA [endoplasmic reticulum membrane] + 1-acyl-sn-glycerol 3-phosphate [endoplasmic reticulum membrane] + 0.61254 prot_Q6C5D5 [cytoplasm] => coenzyme A [endoplasmic reticulum membrane] + phosphatidate [endoplasmic reticulum membrane]. 1-acyl-sn-gylcerol-3-phosphate acyltransferase, encoded by YALI0E18964g.
- acyl-CoA [lipid particle] + 1-acyl-sn-glycerol 3-phosphate [lipid particle] + 0.61254 prot_Q6C5D5 [cytoplasm] => phosphatidate [lipid particle] + coenzyme A [lipid particle]. 1-acyl-sn-gylcerol-3-phosphate acyltransferase, encoded by YALI0E18964g.
- prot_pool => prot_Q6C5D6 in the cytoplasm. usage_prot_Q6C5D6, encoded by YALI0E18942g.
- prot_pool => prot_Q6C5D8 in the cytoplasm. usage_prot_Q6C5D8, encoded by YALI0E18898g.
- prot_pool => prot_Q6C5F0 in the cytoplasm. usage_prot_Q6C5F0, encoded by YALI0E18634g.
- NADP(+) [mitochondrion] + (S)-malate [mitochondrion] + 0.143144 prot_Q6C5F0 [cytoplasm] => pyruvate [mitochondrion] + NADPH [mitochondrion] + carbon dioxide [mitochondrion]. malic enzyme (NADP), encoded by YALI0E18634g.
- prot_pool => prot_Q6C5F2 in the cytoplasm. usage_prot_Q6C5F2, encoded by YALI0E18590g.
- prot_pool => prot_Q6C5G1 in the cytoplasm. usage_prot_Q6C5G1, encoded by YALI0E18348g.
- prot_pool => prot_Q6C5G4 in the cytoplasm. usage_prot_Q6C5G4, encoded by YALI0E18282g.
- prot_pool => prot_Q6C5G6 in the cytoplasm. usage_prot_Q6C5G6, encoded by YALI0E18238g.
- prot_pool => prot_Q6C5G9 in the cytoplasm. usage_prot_Q6C5G9, encoded by YALI0E18139g.
- prot_pool => prot_Q6C5H1 in the cytoplasm. usage_prot_Q6C5H1, encoded by YALI0E18095g.
- prot_pool => prot_Q6C5H4 in the cytoplasm. usage_prot_Q6C5H4, encoded by YALI0E18029g.
- prot_pool => prot_Q6C5H6 in the cytoplasm. usage_prot_Q6C5H6, encoded by YALI0E17985g.
- prot_pool => prot_Q6C5H7 in the cytoplasm. usage_prot_Q6C5H7, encoded by YALI0E17963g.
- prot_pool => prot_Q6C5H9 in the cytoplasm. usage_prot_Q6C5H9, encoded by YALI0E17919g.
- prot_pool => prot_Q6C5J2 in the cytoplasm. usage_prot_Q6C5J2, encoded by YALI0E17633g.
- prot_pool => prot_Q6C5J7 in the cytoplasm. usage_prot_Q6C5J7, encoded by YALI0E17479g.
- prot_pool => prot_Q6C5K1 in the cytoplasm. usage_prot_Q6C5K1, encoded by YALI0E17391g.
- prot_pool => prot_Q6C5K3 in the cytoplasm. usage_prot_Q6C5K3, encoded by YALI0E17347g.
- prot_pool => prot_Q6C5L8 in the cytoplasm. usage_prot_Q6C5L8, encoded by YALI0E16929g.
- prot_pool => prot_Q6C5L9 in the cytoplasm. usage_prot_Q6C5L9, encoded by YALI0E16907g.
- prot_pool => prot_Q6C5M4 in the cytoplasm. usage_prot_Q6C5M4, encoded by YALI0E16797g.
- prot_pool => prot_Q6C5M6 in the cytoplasm. usage_prot_Q6C5M6, encoded by YALI0E16753g.
- prot_pool => prot_Q6C5M8 in the cytoplasm. usage_prot_Q6C5M8, encoded by YALI0E16709g.
- prot_pool => prot_Q6C5N1 in the cytoplasm. usage_prot_Q6C5N1, encoded by YALI0E16643g.
- prot_pool => prot_Q6C5N9 in the cytoplasm. usage_prot_Q6C5N9, encoded by YALI0E16478g.
- prot_pool => prot_Q6C5P1 in the cytoplasm. usage_prot_Q6C5P1, encoded by YALI0E16434g.
- prot_pool => prot_Q6C5P4 in the cytoplasm. usage_prot_Q6C5P4, encoded by YALI0E16368g.
- prot_pool => prot_Q6C5P5 in the cytoplasm. usage_prot_Q6C5P5, encoded by YALI0E16346g.
- prot_pool => prot_Q6C5Q2 in the cytoplasm. usage_prot_Q6C5Q2, encoded by YALI0E16192g.
- prot_pool => prot_Q6C5Q6 in the cytoplasm. usage_prot_Q6C5Q6, encoded by YALI0E16060g.
- prot_pool => prot_Q6C5Q8 in the cytoplasm. usage_prot_Q6C5Q8, encoded by YALI0E16016g.
- linoleate [peroxisome] + coenzyme A [peroxisome] + ATP [peroxisome] + 21.0955 prot_Q6C5Q8 [cytoplasm] => linoleoyl-CoA [peroxisome] + AMP [peroxisome] + diphosphate [peroxisome]. fatty-acid--CoA ligase (octadecadienoate), peroxisome, encoded by YALI0E16016g.
- prot_pool => prot_Q6C5R4 in the cytoplasm. usage_prot_Q6C5R4, encoded by YALI0E15840g.
- prot_pool => prot_Q6C5R5 in the cytoplasm. usage_prot_Q6C5R5, encoded by YALI0E15818g.
- prot_pool => prot_Q6C5R8 in the cytoplasm. usage_prot_Q6C5R8, encoded by YALI0E15730g.
- prot_pool => prot_Q6C5R9 in the cytoplasm. usage_prot_Q6C5R9, encoded by YALI0E15708g.
- prot_pool => prot_Q6C5S9 in the cytoplasm. usage_prot_Q6C5S9, encoded by YALI0E15488g.
- prot_pool => prot_Q6C5T9 in the cytoplasm. usage_prot_Q6C5T9, encoded by YALI0E15224g.
- prot_pool => prot_Q6C5U1 in the cytoplasm. usage_prot_Q6C5U1, encoded by YALI0E15180g.
- prot_pool => prot_Q6C5U6 in the cytoplasm. usage_prot_Q6C5U6, encoded by YALI0E15081g.
- prot_pool => prot_Q6C5V2 in the cytoplasm. usage_prot_Q6C5V2, encoded by YALI0E14949g.
- H2O + cis-aconitate + 0.0488509 prot_Q6C5V2 => isocitrate in the cytoplasm. cis-aconitate(3-) to isocitrate, encoded by YALI0E14949g. Closed in the default model.
- prot_pool => prot_Q6C5V8 in the cytoplasm. usage_prot_Q6C5V8, encoded by YALI0E14751g.
- prot_pool => prot_Q6C5V9 in the cytoplasm. usage_prot_Q6C5V9, encoded by YALI0E14729g.
- prot_pool => prot_Q6C5W5 in the cytoplasm. usage_prot_Q6C5W5, encoded by YALI0E14597g.
- prot_pool => prot_Q6C5X0 in the cytoplasm. usage_prot_Q6C5X0, encoded by YALI0E14443g.
- prot_pool => prot_Q6C5X5 in the cytoplasm. usage_prot_Q6C5X5, encoded by YALI0E14322g.
- prot_pool => prot_Q6C5X6 in the cytoplasm. usage_prot_Q6C5X6, encoded by YALI0E14256g.
- prot_pool => prot_Q6C5X7 in the cytoplasm. usage_prot_Q6C5X7, encoded by YALI0E14234g.
- prot_pool => prot_Q6C5X9 in the cytoplasm. usage_prot_Q6C5X9, encoded by YALI0E14190g.
- prot_pool => prot_Q6C5Y3 in the cytoplasm. usage_prot_Q6C5Y3, encoded by YALI0E14102g.
- prot_pool => prot_Q6C624 in the cytoplasm. usage_prot_Q6C624, encoded by YALI0E13123g.
- prot_pool => prot_Q6C627 in the cytoplasm. usage_prot_Q6C627, encoded by YALI0E13057g.
- prot_pool => prot_Q6C635 in the cytoplasm. usage_prot_Q6C635, encoded by YALI0E12837g.
- prot_pool => prot_Q6C638 in the cytoplasm. usage_prot_Q6C638, encoded by YALI0E12683g.
- prot_pool => prot_Q6C648 in the cytoplasm. usage_prot_Q6C648, encoded by YALI0E12463g.
- prot_pool => prot_Q6C649 in the cytoplasm. usage_prot_Q6C649, encoded by YALI0E12441g.
- prot_pool => prot_Q6C664 in the cytoplasm. usage_prot_Q6C664, encoded by YALI0E12089g.
- prot_pool => prot_Q6C673 in the cytoplasm. usage_prot_Q6C673, encoded by YALI0E11913g.
- prot_pool => prot_Q6C682 in the cytoplasm. usage_prot_Q6C682, encoded by YALI0E11671g.
- prot_pool => prot_Q6C690 in the cytoplasm. usage_prot_Q6C690, encoded by YALI0E11495g.
- prot_pool => prot_Q6C695 in the cytoplasm. usage_prot_Q6C695, encoded by YALI0E11385g.
- prot_pool => prot_Q6C6C3 in the cytoplasm. usage_prot_Q6C6C3, encoded by YALI0E10637g.
- prot_pool => prot_Q6C6D0 in the cytoplasm. usage_prot_Q6C6D0, encoded by YALI0E10483g.
- prot_pool => prot_Q6C6D3 in the cytoplasm. usage_prot_Q6C6D3, encoded by YALI0E10417g.
- prot_pool => prot_Q6C6D8 in the cytoplasm. usage_prot_Q6C6D8, encoded by YALI0E10307g.
- prot_pool => prot_Q6C6E2 in the cytoplasm. usage_prot_Q6C6E2, encoded by YALI0E10219g.
- prot_pool => prot_Q6C6E6 in the cytoplasm. usage_prot_Q6C6E6, encoded by YALI0E10144g.
- prot_pool => prot_Q6C6F6 in the cytoplasm. usage_prot_Q6C6F6, encoded by YALI0E09933g.
- prot_pool => prot_Q6C6H1 in the cytoplasm. usage_prot_Q6C6H1, encoded by YALI0E09603g.
- prot_pool => prot_Q6C6H5 in the cytoplasm. usage_prot_Q6C6H5, encoded by YALI0E09493g.
- prot_pool => prot_Q6C6I2 in the cytoplasm. usage_prot_Q6C6I2, encoded by YALI0E09306g.
- prot_pool => prot_Q6C6J2 in the cytoplasm. usage_prot_Q6C6J2, encoded by YALI0E09108g.
- prot_pool => prot_Q6C6K9 in the cytoplasm. usage_prot_Q6C6K9, encoded by YALI0E08617g.
- prot_pool => prot_Q6C6L9 in the cytoplasm. usage_prot_Q6C6L9, encoded by YALI0E08360g.
- prot_pool => prot_Q6C6P0 in the cytoplasm. usage_prot_Q6C6P0, encoded by YALI0E07766g.
- prot_pool => prot_Q6C6P6 in the cytoplasm. usage_prot_Q6C6P6, encoded by YALI0E07535g.
- prot_pool => prot_Q6C6Q4 in the cytoplasm. usage_prot_Q6C6Q4, encoded by YALI0E07271g.
- prot_pool => prot_Q6C6Q5 in the cytoplasm. usage_prot_Q6C6Q5, encoded by YALI0E07205g.
- prot_pool => prot_Q6C6Q7 in the cytoplasm. usage_prot_Q6C6Q7, encoded by YALI0E07161g.
- prot_pool => prot_Q6C6R1 in the cytoplasm. usage_prot_Q6C6R1, encoded by YALI0E07073g.
- prot_pool => prot_Q6C6T0 in the cytoplasm. usage_prot_Q6C6T0, encoded by YALI0E06567g.
- prot_pool => prot_Q6C6T4 in the cytoplasm. usage_prot_Q6C6T4, encoded by YALI0E06479g.
- prot_pool => prot_Q6C6T5 in the cytoplasm. usage_prot_Q6C6T5, encoded by YALI0E06457g.
- prot_pool => prot_Q6C6T7 in the cytoplasm. usage_prot_Q6C6T7, encoded by YALI0E06413g.
- prot_pool => prot_Q6C6U3 in the cytoplasm. usage_prot_Q6C6U3, encoded by YALI0E06193g.
- prot_pool => prot_Q6C6U9 in the cytoplasm. usage_prot_Q6C6U9, encoded by YALI0E06061g.
- prot_pool => prot_Q6C6V5 in the cytoplasm. usage_prot_Q6C6V5, encoded by YALI0E05929g.
- prot_pool => prot_Q6C6W3 in the cytoplasm. usage_prot_Q6C6W3, encoded by YALI0E05753g.
- prot_pool => prot_Q6C6Z1 in the cytoplasm. usage_prot_Q6C6Z1, encoded by YALI0E05137g.
- prot_pool => prot_Q6C6Z5 in the cytoplasm. usage_prot_Q6C6Z5, encoded by YALI0E05049g.
- prot_pool => prot_Q6C6Z6 in the cytoplasm. usage_prot_Q6C6Z6, encoded by YALI0E05027g.
- prot_pool => prot_Q6C6Z7 in the cytoplasm. usage_prot_Q6C6Z7, encoded by YALI0E05005g.
- prot_pool => prot_Q6C700 in the cytoplasm. usage_prot_Q6C700, encoded by YALI0E04939g.
- prot_pool => prot_Q6C704 in the cytoplasm. usage_prot_Q6C704, encoded by YALI0E04807g.
- prot_pool => prot_Q6C706 in the cytoplasm. usage_prot_Q6C706, encoded by YALI0E04763g.
- prot_pool => prot_Q6C731 in the cytoplasm. usage_prot_Q6C731, encoded by YALI0E04224g.
- prot_pool => prot_Q6C737 in the cytoplasm. usage_prot_Q6C737, encoded by YALI0E04048g.
- prot_pool => prot_Q6C741 in the cytoplasm. usage_prot_Q6C741, encoded by YALI0E03960g.
- prot_pool => prot_Q6C773 in the cytoplasm. usage_prot_Q6C773, encoded by YALI0E03212g.
- prot_pool => prot_Q6C776 in the cytoplasm. usage_prot_Q6C776, encoded by YALI0E03146g.
- prot_pool => prot_Q6C780 in the cytoplasm. usage_prot_Q6C780, encoded by YALI0E03058g.
- prot_pool => prot_Q6C791 in the cytoplasm. usage_prot_Q6C791, encoded by YALI0E02728g.
- prot_pool => prot_Q6C793 in the cytoplasm. usage_prot_Q6C793, encoded by YALI0E02684g.
- prot_pool => prot_Q6C7A4 in the cytoplasm. usage_prot_Q6C7A4, encoded by YALI0E02398g.
- prot_pool => prot_Q6C7A8 in the cytoplasm. usage_prot_Q6C7A8, encoded by YALI0E02310g.
- prot_pool => prot_Q6C7A9 in the cytoplasm. usage_prot_Q6C7A9, encoded by YALI0E02288g.
- prot_pool => prot_Q6C7B1 in the cytoplasm. usage_prot_Q6C7B1, encoded by YALI0E02244g.
- prot_pool => prot_Q6C7B5 in the cytoplasm. usage_prot_Q6C7B5, encoded by YALI0E02156g.
- prot_pool => prot_Q6C7B8 in the cytoplasm. usage_prot_Q6C7B8, encoded by YALI0E02090g.
- prot_pool => prot_Q6C7C7 in the cytoplasm. usage_prot_Q6C7C7, encoded by YALI0E01892g.
- prot_pool => prot_Q6C7F4 in the cytoplasm. usage_prot_Q6C7F4, encoded by YALI0E01254g.
- prot_pool => prot_Q6C7H3 in the cytoplasm. usage_prot_Q6C7H3, encoded by YALI0E00836g.
- prot_pool => prot_Q6C7I2 in the cytoplasm. usage_prot_Q6C7I2, encoded by YALI0E00638g.
- prot_pool => prot_Q6C7I7 in the cytoplasm. usage_prot_Q6C7I7, encoded by YALI0E00528g.
- prot_pool => prot_Q6C7J1 in the cytoplasm. usage_prot_Q6C7J1, encoded by YALI0E00418g.
- prot_pool => prot_Q6C7J6 in the cytoplasm. usage_prot_Q6C7J6, encoded by YALI0E00264g.
- prot_pool => prot_Q6C7J7 in the cytoplasm. usage_prot_Q6C7J7, encoded by YALI0E00242g.
- prot_pool => prot_Q6C7L2 in the cytoplasm. usage_prot_Q6C7L2, encoded by YALI0D27170g.
- prot_pool => prot_Q6C7L4 in the cytoplasm. usage_prot_Q6C7L4, encoded by YALI0D27126g.
- prot_pool => prot_Q6C7L9 in the cytoplasm. usage_prot_Q6C7L9, encoded by YALI0D27016g.
- prot_pool => prot_Q6C7P9 in the cytoplasm. usage_prot_Q6C7P9, encoded by YALI0D26367g.
- prot_pool => prot_Q6C7R0 in the cytoplasm. usage_prot_Q6C7R0, encoded by YALI0D26147g.
- prot_pool => prot_Q6C7R6 in the cytoplasm. usage_prot_Q6C7R6, encoded by YALI0D25938g.
- prot_pool => prot_Q6C7S1 in the cytoplasm. usage_prot_Q6C7S1, encoded by YALI0D25828g.
- prot_pool => prot_Q6C7T0 in the cytoplasm. usage_prot_Q6C7T0, encoded by YALI0D25630g.
- prot_pool => prot_Q6C7T3 in the cytoplasm. usage_prot_Q6C7T3, encoded by YALI0D25564g.
- prot_pool => prot_Q6C7T7 in the cytoplasm. usage_prot_Q6C7T7, encoded by YALI0D25476g.
- prot_pool => prot_Q6C7U6 in the cytoplasm. usage_prot_Q6C7U6, encoded by YALI0D25234g.
- prot_pool => prot_Q6C7U9 in the cytoplasm. usage_prot_Q6C7U9, encoded by YALI0D25168g.
- prot_pool => prot_Q6C7X0 in the cytoplasm. usage_prot_Q6C7X0, encoded by YALI0D24651g.
- prot_pool => prot_Q6C7X2 in the cytoplasm. usage_prot_Q6C7X2, encoded by YALI0D24629g.
- prot_pool => prot_Q6C7X3 in the cytoplasm. usage_prot_Q6C7X3, encoded by YALI0D24607g.
- prot_pool => prot_Q6C7Y1 in the cytoplasm. usage_prot_Q6C7Y1, encoded by YALI0D24431g.
- prot_pool => prot_Q6C7Y2 in the cytoplasm. usage_prot_Q6C7Y2, encoded by YALI0D24409g.
- prot_pool => prot_Q6C806 in the cytoplasm. usage_prot_Q6C806, encoded by YALI0D23815g.
- prot_pool => prot_Q6C812 in the cytoplasm. usage_prot_Q6C812, encoded by YALI0D23683g.
- prot_pool => prot_Q6C814 in the cytoplasm. usage_prot_Q6C814, encoded by YALI0D23639g.
- prot_pool => prot_Q6C823 in the cytoplasm. usage_prot_Q6C823, encoded by YALI0D23397g.
- prot_pool => prot_Q6C826 in the cytoplasm. usage_prot_Q6C826, encoded by YALI0D23331g.
- prot_pool => prot_Q6C844 in the cytoplasm. usage_prot_Q6C844, encoded by YALI0D22891g.
- prot_pool => prot_Q6C846 in the cytoplasm. usage_prot_Q6C846, encoded by YALI0D22847g.
- prot_pool => prot_Q6C859 in the cytoplasm. usage_prot_Q6C859, encoded by YALI0D22484g.
- prot_pool => prot_Q6C868 in the cytoplasm. usage_prot_Q6C868, encoded by YALI0D22264g.
- prot_pool => prot_Q6C877 in the cytoplasm. usage_prot_Q6C877, encoded by YALI0D22022g.
- prot_pool => prot_Q6C878 in the cytoplasm. usage_prot_Q6C878, encoded by YALI0D22000g.
- prot_pool => prot_Q6C893 in the cytoplasm. usage_prot_Q6C893, encoded by YALI0D21604g.
- prot_pool => prot_Q6C897 in the cytoplasm. usage_prot_Q6C897, encoded by YALI0D21530g.
- prot_pool => prot_Q6C8B6 in the cytoplasm. usage_prot_Q6C8B6, encoded by YALI0D21010g.
- prot_pool => prot_Q6C8C2 in the cytoplasm. usage_prot_Q6C8C2, encoded by YALI0D20878g.
- prot_pool => prot_Q6C8C4 in the cytoplasm. usage_prot_Q6C8C4, encoded by YALI0D20834g.
- prot_pool => prot_Q6C8C6 in the cytoplasm. usage_prot_Q6C8C6, encoded by YALI0D20768g.
- prot_pool => prot_Q6C8C7 in the cytoplasm. usage_prot_Q6C8C7, encoded by YALI0D20724g.
- prot_pool => prot_Q6C8E6 in the cytoplasm. usage_prot_Q6C8E6, encoded by YALI0D20262g.
- prot_pool => prot_Q6C8F2 in the cytoplasm. usage_prot_Q6C8F2, encoded by YALI0D20152g.
- prot_pool => prot_Q6C8F4 in the cytoplasm. usage_prot_Q6C8F4, encoded by YALI0D20108g.
- prot_pool => prot_Q6C8F6 in the cytoplasm. usage_prot_Q6C8F6, encoded by YALI0D20064g.
- prot_pool => prot_Q6C8G9 in the cytoplasm. usage_prot_Q6C8G9, encoded by YALI0D19756g.
- prot_pool => prot_Q6C8I1 in the cytoplasm. usage_prot_Q6C8I1, encoded by YALI0D19426g.
- prot_pool => prot_Q6C8J1 in the cytoplasm. usage_prot_Q6C8J1, encoded by YALI0D19206g.
- prot_pool => prot_Q6C8J2 in the cytoplasm. usage_prot_Q6C8J2, encoded by YALI0D19184g.
- prot_pool => prot_Q6C8J4 in the cytoplasm. usage_prot_Q6C8J4, encoded by YALI0D19140g.
- prot_pool => prot_Q6C8K4 in the cytoplasm. usage_prot_Q6C8K4, encoded by YALI0D18920g.
- prot_pool => prot_Q6C8K6 in the cytoplasm. usage_prot_Q6C8K6, encoded by YALI0D18876g.
- prot_pool => prot_Q6C8M0 in the cytoplasm. usage_prot_Q6C8M0, encoded by YALI0D18568g.
- prot_pool => prot_Q6C8M5 in the cytoplasm. usage_prot_Q6C8M5, encoded by YALI0D18458g.
- prot_pool => prot_Q6C8M8 in the cytoplasm. usage_prot_Q6C8M8, encoded by YALI0D18403g.
- UDP-D-glucose + ergosterol + 6.65315 prot_Q6C8M8 => H+_p+1 + ergosterol 3-beta-D-glucoside + UDP in the cytoplasm. UDP-glucose:ergosterol glucosyltransferase, encoded by YALI0D18403g.
- prot_pool => prot_Q6C8M9 in the cytoplasm. usage_prot_Q6C8M9, encoded by YALI0D18381g.
- prot_pool => prot_Q6C8N1 in the cytoplasm. usage_prot_Q6C8N1, encoded by YALI0D18337g.
- prot_pool => prot_Q6C8N4 in the cytoplasm. usage_prot_Q6C8N4, encoded by YALI0D18271g.
- prot_pool => prot_Q6C8P9 in the cytoplasm. usage_prot_Q6C8P9, encoded by YALI0D17974g.
- prot_pool => prot_Q6C8Q1 in the cytoplasm. usage_prot_Q6C8Q1, encoded by YALI0D17930g.
- prot_pool => prot_Q6C8Q3 in the cytoplasm. usage_prot_Q6C8Q3, encoded by YALI0D17864g.
- ATP [endoplasmic reticulum membrane] + linoleate [endoplasmic reticulum membrane] + coenzyme A [endoplasmic reticulum membrane] + 0.824184 prot_Q6C8Q3 [cytoplasm] => AMP [endoplasmic reticulum membrane] + linoleoyl-CoA [endoplasmic reticulum membrane] + diphosphate [endoplasmic reticulum membrane]. fatty-acid--CoA ligase (octadecadienoate), ER membrane, encoded by YALI0D17864g.
- ATP [lipid particle] + linoleate [lipid particle] + coenzyme A [lipid particle] + 0.824184 prot_Q6C8Q3 [cytoplasm] => AMP [lipid particle] + linoleoyl-CoA [lipid particle] + diphosphate [lipid particle]. fatty-acid--CoA ligase (octadecadienoate), lipid particle, encoded by YALI0D17864g.
- prot_pool => prot_Q6C8Q4 in the cytoplasm. usage_prot_Q6C8Q4, encoded by YALI0D17842g.
- prot_pool => prot_Q6C8R1 in the cytoplasm. usage_prot_Q6C8R1, encoded by YALI0D17688g.
- prot_pool => prot_Q6C8R7 in the cytoplasm. usage_prot_Q6C8R7, encoded by YALI0D17556g.
- prot_pool => prot_Q6C8R8 in the cytoplasm. usage_prot_Q6C8R8, encoded by YALI0D17534g.
- acyl-CoA [lipid particle] + 1-acyl-sn-glycerol 3-phosphate [lipid particle] + 0.00134603 prot_Q6C8R8 [cytoplasm] => phosphatidate [lipid particle] + coenzyme A [lipid particle]. 1-acyl-sn-gylcerol-3-phosphate acyltransferase, encoded by YALI0D17534g.
- prot_pool => prot_Q6C8S0 in the cytoplasm. usage_prot_Q6C8S0, encoded by YALI0D17490g.
- prot_pool => prot_Q6C8S4 in the cytoplasm. usage_prot_Q6C8S4, encoded by YALI0D17402g.
- prot_pool => prot_Q6C8T8 in the cytoplasm. usage_prot_Q6C8T8, encoded by YALI0D17072g.
- prot_pool => prot_Q6C8T9 in the cytoplasm. usage_prot_Q6C8T9, encoded by YALI0D17050g.
- prot_pool => prot_Q6C8V1 in the cytoplasm. usage_prot_Q6C8V1, encoded by YALI0D16797g.
- prot_pool => prot_Q6C8V3 in the cytoplasm. usage_prot_Q6C8V3, encoded by YALI0D16753g.
- prot_pool => prot_Q6C8V7 in the cytoplasm. usage_prot_Q6C8V7, encoded by YALI0D16643g.
- prot_pool => prot_Q6C8W4 in the cytoplasm. usage_prot_Q6C8W4, encoded by YALI0D16379g.
- prot_pool => prot_Q6C8W9 in the cytoplasm. usage_prot_Q6C8W9, encoded by YALI0D16269g.
- prot_pool => prot_Q6C8X5 in the cytoplasm. usage_prot_Q6C8X5, encoded by YALI0D16137g.
- prot_pool => prot_Q6C8Z4 in the cytoplasm. usage_prot_Q6C8Z4, encoded by YALI0D15598g.
- prot_pool => prot_Q6C902 in the cytoplasm. usage_prot_Q6C902, encoded by YALI0D15422g.
- prot_pool => prot_Q6C903 in the cytoplasm. usage_prot_Q6C903, encoded by YALI0D15400g.
- prot_pool => prot_Q6C909 in the cytoplasm. usage_prot_Q6C909, encoded by YALI0D15268g.
- prot_pool => prot_Q6C924 in the cytoplasm. usage_prot_Q6C924, encoded by YALI0D14894g.
- prot_pool => prot_Q6C926 in the cytoplasm. usage_prot_Q6C926, encoded by YALI0D14850g.
- prot_pool => prot_Q6C928 in the cytoplasm. usage_prot_Q6C928, encoded by YALI0D14762g.
- prot_pool => prot_Q6C939 in the cytoplasm. usage_prot_Q6C939, encoded by YALI0D14476g.
- prot_pool => prot_Q6C946 in the cytoplasm. usage_prot_Q6C946, encoded by YALI0D14322g.
- prot_pool => prot_Q6C952 in the cytoplasm. usage_prot_Q6C952, encoded by YALI0D13970g.
- prot_pool => prot_Q6C968 in the cytoplasm. usage_prot_Q6C968, encoded by YALI0D13596g.
- prot_pool => prot_Q6C985 in the cytoplasm. usage_prot_Q6C985, encoded by YALI0D13112g.
- prot_pool => prot_Q6C9B1 in the cytoplasm. usage_prot_Q6C9B1, encoded by YALI0D12584g.
- prot_pool => prot_Q6C9C1 in the cytoplasm. usage_prot_Q6C9C1, encoded by YALI0D12386g.
- prot_pool => prot_Q6C9D4 in the cytoplasm. usage_prot_Q6C9D4, encoded by YALI0D12100g.
- prot_pool => prot_Q6C9E5 in the cytoplasm. usage_prot_Q6C9E5, encoded by YALI0D11836g.
- prot_pool => prot_Q6C9E6 in the cytoplasm. usage_prot_Q6C9E6, encoded by YALI0D11814g.
- prot_pool => prot_Q6C9F1 in the cytoplasm. usage_prot_Q6C9F1, encoded by YALI0D11704g.
- prot_pool => prot_Q6C9G6 in the cytoplasm. usage_prot_Q6C9G6, encoded by YALI0D11374g.
- prot_pool => prot_Q6C9H5 in the cytoplasm. usage_prot_Q6C9H5, encoded by YALI0D11176g.
- prot_pool => prot_Q6C9H7 in the cytoplasm. usage_prot_Q6C9H7, encoded by YALI0D11110g.
- prot_pool => prot_Q6C9K0 in the cytoplasm. usage_prot_Q6C9K0, encoded by YALI0D10593g.
- prot_pool => prot_Q6C9L5 in the cytoplasm. usage_prot_Q6C9L5, encoded by YALI0D10131g.
- prot_pool => prot_Q6C9M0 in the cytoplasm. usage_prot_Q6C9M0, encoded by YALI0D10043g.
- prot_pool => prot_Q6C9M8 in the cytoplasm. usage_prot_Q6C9M8, encoded by YALI0D09867g.
- prot_pool => prot_Q6C9P6 in the cytoplasm. usage_prot_Q6C9P6, encoded by YALI0D09361g.
- H2O + cis-aconitate + 0.0763747 prot_Q6C9P6 => isocitrate in the cytoplasm. cis-aconitate(3-) to isocitrate, encoded by YALI0D09361g. Closed in the default model.
- prot_pool => prot_Q6C9P9 in the cytoplasm. usage_prot_Q6C9P9, encoded by YALI0D09295g.
- prot_pool => prot_Q6C9Q0 in the cytoplasm. usage_prot_Q6C9Q0, encoded by YALI0D09273g.
- prot_pool => prot_Q6C9Q2 in the cytoplasm. usage_prot_Q6C9Q2, encoded by YALI0D09229g.
- sedoheptulose 1,7-bisphosphate + 0.0947051 prot_Q6C9Q2 => phosphate + sedoheptulose 7-phosphate in the cytoplasm. sedoheptulose bisphosphatase, encoded by YALI0D09229g.
- prot_pool => prot_Q6C9S7 in the cytoplasm. usage_prot_Q6C9S7, encoded by YALI0D08690g.
- prot_pool => prot_Q6C9T5 in the cytoplasm. usage_prot_Q6C9T5, encoded by YALI0D08514g.
- prot_pool => prot_Q6C9U1 in the cytoplasm. usage_prot_Q6C9U1, encoded by YALI0D08382g.
- prot_pool => prot_Q6C9U9 in the cytoplasm. usage_prot_Q6C9U9, encoded by YALI0D08206g.
- prot_pool => prot_Q6C9V5 in the cytoplasm. usage_prot_Q6C9V5, encoded by YALI0D07986g.
- prot_pool => prot_Q6C9V7 in the cytoplasm. usage_prot_Q6C9V7, encoded by YALI0D07942g.
- prot_pool => prot_Q6C9X2 in the cytoplasm. usage_prot_Q6C9X2, encoded by YALI0D07634g.
- prot_pool => prot_Q6C9Y3 in the cytoplasm. usage_prot_Q6C9Y3, encoded by YALI0D07392g.
- prot_pool => prot_Q6C9Y4 in the cytoplasm. usage_prot_Q6C9Y4, encoded by YALI0D07370g.
- prot_pool => prot_Q6C9Z8 in the cytoplasm. usage_prot_Q6C9Z8, encoded by YALI0D07062g.
- prot_pool => prot_Q6CA02 in the cytoplasm. usage_prot_Q6CA02, encoded by YALI0D06974g.
- prot_pool => prot_Q6CA04 in the cytoplasm. usage_prot_Q6CA04, encoded by YALI0D06930g.
- prot_pool => prot_Q6CA10 in the cytoplasm. usage_prot_Q6CA10, encoded by YALI0D06798g.
- prot_pool => prot_Q6CA24 in the cytoplasm. usage_prot_Q6CA24, encoded by YALI0D06501g.
- prot_pool => prot_Q6CA28 in the cytoplasm. usage_prot_Q6CA28, encoded by YALI0D06413g.
- prot_pool => prot_Q6CA32 in the cytoplasm. usage_prot_Q6CA32, encoded by YALI0D06325g.
- prot_pool => prot_Q6CA33 in the cytoplasm. usage_prot_Q6CA33, encoded by YALI0D06303g.
- prot_pool => prot_Q6CA34 in the cytoplasm. usage_prot_Q6CA34, encoded by YALI0D06281g.
- prot_pool => prot_Q6CA45 in the cytoplasm. usage_prot_Q6CA45, encoded by YALI0D05995g.
- prot_pool => prot_Q6CA52 in the cytoplasm. usage_prot_Q6CA52, encoded by YALI0D05819g.
- prot_pool => prot_Q6CA53 in the cytoplasm. usage_prot_Q6CA53, encoded by YALI0D05797g.
- prot_pool => prot_Q6CA61 in the cytoplasm. usage_prot_Q6CA61, encoded by YALI0D05621g.
- prot_pool => prot_Q6CA97 in the cytoplasm. usage_prot_Q6CA97, encoded by YALI0D04741g.
- prot_pool => prot_Q6CAB0 in the cytoplasm. usage_prot_Q6CAB0, encoded by YALI0D04378g.
- prot_pool => prot_Q6CAB6 in the cytoplasm. usage_prot_Q6CAB6, encoded by YALI0D04246g.
- prot_pool => prot_Q6CAB8 in the cytoplasm. usage_prot_Q6CAB8, encoded by YALI0D04202g.
- prot_pool => prot_Q6CAC3 in the cytoplasm. usage_prot_Q6CAC3, encoded by YALI0D04092g.
- prot_pool => prot_Q6CAE1 in the cytoplasm. usage_prot_Q6CAE1, encoded by YALI0D03619g.
- prot_pool => prot_Q6CAE7 in the cytoplasm. usage_prot_Q6CAE7, encoded by YALI0D03480g.
- prot_pool => prot_Q6CAF2 in the cytoplasm. usage_prot_Q6CAF2, encoded by YALI0D03333g.
- ADP [nucleus] + TRX1 [nucleus] + 0.508436 prot_Q6CAF2 [cytoplasm] => H2O [nucleus] + dADP [nucleus] + TRX1-disulphide [nucleus]. ribonucleotide reductase, encoded by YALI0D03333g.
- TRX1 [nucleus] + CDP [nucleus] + 0.416845 prot_Q6CAF2 [cytoplasm] => H2O [nucleus] + TRX1-disulphide [nucleus] + dCDP [nucleus]. ribonucleotide reductase, encoded by YALI0D03333g.
- TRX1 [nucleus] + GDP [nucleus] + 0.59126 prot_Q6CAF2 [cytoplasm] => H2O [nucleus] + TRX1-disulphide [nucleus] + dGDP [nucleus]. ribonucleotide reductase, encoded by YALI0D03333g.
- prot_pool => prot_Q6CAF6 in the cytoplasm. usage_prot_Q6CAF6, encoded by YALI0D03179g.
- prot_pool => prot_Q6CAF8 in the cytoplasm. usage_prot_Q6CAF8, encoded by YALI0D03135g.
- prot_pool => prot_Q6CAG1 in the cytoplasm. usage_prot_Q6CAG1, encoded by YALI0D03069g.
- prot_pool => prot_Q6CAH9 in the cytoplasm. usage_prot_Q6CAH9, encoded by YALI0D02629g.
- prot_pool => prot_Q6CAI4 in the cytoplasm. usage_prot_Q6CAI4, encoded by YALI0D02497g.
- prot_pool => prot_Q6CAJ1 in the cytoplasm. usage_prot_Q6CAJ1, encoded by YALI0D02321g.
- prot_pool => prot_Q6CAJ7 in the cytoplasm. usage_prot_Q6CAJ7, encoded by YALI0D02167g.
- prot_pool => prot_Q6CAJ8 in the cytoplasm. usage_prot_Q6CAJ8, encoded by YALI0D02145g.
- prot_pool => prot_Q6CAL4 in the cytoplasm. usage_prot_Q6CAL4, encoded by YALI0D01738g.
- prot_pool => prot_Q6CAL6 in the cytoplasm. usage_prot_Q6CAL6, encoded by YALI0D01694g.
- prot_pool => prot_Q6CAN2 in the cytoplasm. usage_prot_Q6CAN2, encoded by YALI0D01309g.
- prot_pool => prot_Q6CAN4 in the cytoplasm. usage_prot_Q6CAN4, encoded by YALI0D01265g.
- prot_pool => prot_Q6CAP1 in the cytoplasm. usage_prot_Q6CAP1, encoded by YALI0D01111g.
- prot_pool => prot_Q6CAP2 in the cytoplasm. usage_prot_Q6CAP2, encoded by YALI0D01089g.
- prot_pool => prot_Q6CAR4 in the cytoplasm. usage_prot_Q6CAR4, encoded by YALI0D00605g.
- prot_pool => prot_Q6CAR5 in the cytoplasm. usage_prot_Q6CAR5, encoded by YALI0D00583g.
- prot_pool => prot_Q6CAR8 in the cytoplasm. usage_prot_Q6CAR8, encoded by YALI0D00495g.
- prot_pool => prot_Q6CAS4 in the cytoplasm. usage_prot_Q6CAS4, encoded by YALI0D00363g.
- prot_pool => prot_Q6CAT5 in the cytoplasm. usage_prot_Q6CAT5, encoded by YALI0D00132g.
- prot_pool => prot_Q6CAU0 in the cytoplasm. usage_prot_Q6CAU0, encoded by YALI0C24354g.
- prot_pool => prot_Q6CAV2 in the cytoplasm. usage_prot_Q6CAV2, encoded by YALI0C24101g.
- prot_pool => prot_Q6CAV8 in the cytoplasm. usage_prot_Q6CAV8, encoded by YALI0C23969g.
- prot_pool => prot_Q6CAW6 in the cytoplasm. usage_prot_Q6CAW6, encoded by YALI0C23793g.
- prot_pool => prot_Q6CAY2 in the cytoplasm. usage_prot_Q6CAY2, encoded by YALI0C23408g.
- prot_pool => prot_Q6CAY4 in the cytoplasm. usage_prot_Q6CAY4, encoded by YALI0C23364g.
- prot_pool => prot_Q6CAY5 in the cytoplasm. usage_prot_Q6CAY5, encoded by YALI0C23342g.
- prot_pool => prot_Q6CAY7 in the cytoplasm. usage_prot_Q6CAY7, encoded by YALI0C23298g.
- prot_pool => prot_Q6CAZ2 in the cytoplasm. usage_prot_Q6CAZ2, encoded by YALI0C23210g.
- prot_pool => prot_Q6CB38 in the cytoplasm. usage_prot_Q6CB38, encoded by YALI0C22165g.
- prot_pool => prot_Q6CB42 in the cytoplasm. usage_prot_Q6CB42, encoded by YALI0C22088g.
- prot_pool => prot_Q6CB72 in the cytoplasm. usage_prot_Q6CB72, encoded by YALI0C21406g.
- prot_pool => prot_Q6CB89 in the cytoplasm. usage_prot_Q6CB89, encoded by YALI0C21065g.
- prot_pool => prot_Q6CBA5 in the cytoplasm. usage_prot_Q6CBA5, encoded by YALI0C20669g.
- prot_pool => prot_Q6CBB0 in the cytoplasm. usage_prot_Q6CBB0, encoded by YALI0C20427g.
- prot_pool => prot_Q6CBB1 in the cytoplasm. usage_prot_Q6CBB1, encoded by YALI0C20405g.
- prot_pool => prot_Q6CBB8 in the cytoplasm. usage_prot_Q6CBB8, encoded by YALI0C20265g.
- prot_pool => prot_Q6CBD2 in the cytoplasm. usage_prot_Q6CBD2, encoded by YALI0C19866g.
- prot_pool => prot_Q6CBD9 in the cytoplasm. usage_prot_Q6CBD9, encoded by YALI0C19712g.
- prot_pool => prot_Q6CBE4 in the cytoplasm. usage_prot_Q6CBE4, encoded by YALI0C19624g.
- prot_pool => prot_Q6CBG0 in the cytoplasm. usage_prot_Q6CBG0, encoded by YALI0C19195g.
- prot_pool => prot_Q6CBG4 in the cytoplasm. usage_prot_Q6CBG4, encoded by YALI0C19085g.
- prot_pool => prot_Q6CBH1 in the cytoplasm. usage_prot_Q6CBH1, encoded by YALI0C18799g.
- prot_pool => prot_Q6CBH3 in the cytoplasm. usage_prot_Q6CBH3, encoded by YALI0C18755g.
- prot_pool => prot_Q6CBI1 in the cytoplasm. usage_prot_Q6CBI1, encoded by YALI0C18535g.
- prot_pool => prot_Q6CBI6 in the cytoplasm. usage_prot_Q6CBI6, encoded by YALI0C18425g.
- prot_pool => prot_Q6CBJ6 in the cytoplasm. usage_prot_Q6CBJ6, encoded by YALI0C18205g.
- prot_pool => prot_Q6CBK6 in the cytoplasm. usage_prot_Q6CBK6, encoded by YALI0C17941g.
- H2O [Golgi] + UDP [Golgi] + 3.57595 prot_Q6CBK6 [cytoplasm] => H+_p+1 [Golgi] + phosphate [Golgi] + UMP [Golgi]. nucleoside diphosphatase, encoded by YALI0C17941g.
- GDP [Golgi] + H2O [Golgi] + 0.00434501 prot_Q6CBK6 [cytoplasm] => H+_p+1 [Golgi] + phosphate [Golgi] + GMP [Golgi]. nucleoside-diphosphatase (GDP), Golgi, encoded by YALI0C17941g.